One subsystem of iMK_draft05 (jdtibochab/sensitivityAnalysis), a genome-scale metabolic model of an organism or community that the file does not name: 17 reactions and 10 genes.
The model file names no subsystems; reactions are grouped by the subsystem or pathway that their identifiers have in BiGG, VMH, KEGG or MetaCyc, so a group may be only a fragment of its pathway.

1. 3-oxoacyl-[acyl-carrier-protein] reductase (n-C10:0), EC 1.1.1.100, 2.3.1.-, 2.3.1.85
   H+ + Nicotinamide adenine dinucleotide phosphate - reduced + 3-Oxodecanoyl-[acyl-carrier protein] ⇌ Nicotinamide adenine dinucleotide phosphate + (R)-3-Hydroxydecanoyl-[acyl-carrier protein]  (cytosol)
   Genes: CylT004193-RA or CylT004364-RA or CylT005344-RA or CylT007700-RA or CylT010360-RA or CylT011069-RA or CylT025117-RA or CylT028562-RA

2. 3-oxoacyl-[acyl-carrier-protein] reductase (n-C12:0), EC 1.1.1.100, 2.3.1.-, 2.3.1.85
   H+ + Nicotinamide adenine dinucleotide phosphate - reduced + 3-Oxododecanoyl-[acyl-carrier protein] ⇌ Nicotinamide adenine dinucleotide phosphate + (R)-3-Hydroxydodecanoyl-[acyl-carrier protein]  (cytosol)
   Genes: CylT004193-RA or CylT004364-RA or CylT005344-RA or CylT007700-RA or CylT010360-RA or CylT011069-RA or CylT025117-RA or CylT028562-RA

3. 3-oxoacyl-[acyl-carrier-protein] reductase (n-C14:0), EC 1.1.1.100, 2.3.1.-, 2.3.1.85
   H+ + Nicotinamide adenine dinucleotide phosphate - reduced + 3-Oxotetradecanoyl-[acyl-carrier protein] ⇌ Nicotinamide adenine dinucleotide phosphate + (R)-3-Hydroxytetradecanoyl-[acyl-carrier protein]  (cytosol)
   Genes: CylT004193-RA or CylT004364-RA or CylT005344-RA or CylT007700-RA or CylT010360-RA or CylT011069-RA or CylT025117-RA or CylT028562-RA

4. 3-oxoacyl-[acyl-carrier-protein] reductase (n-C14:1), EC 1.1.1.100
   H+ + Nicotinamide adenine dinucleotide phosphate - reduced + 3-oxo-cis-myristol-7-eoyl-[acyl-carrier protein] → Nicotinamide adenine dinucleotide phosphate + (R)-3-hydroxy-cis-myristol-7-eoyl-[acyl-carrier protein]  (cytosol)
   Genes: CylT004193-RA or CylT004364-RA or CylT005344-RA or CylT007700-RA or CylT010360-RA or CylT011069-RA or CylT025117-RA or CylT028562-RA

5. 3-oxoacyl-[acyl-carrier-protein] reductase (n-C16:0), EC 1.1.1.100, 2.3.1.-, 2.3.1.85
   H+ + Nicotinamide adenine dinucleotide phosphate - reduced + 3-Oxohexadecanoyl-[acyl-carrier protein] ⇌ Nicotinamide adenine dinucleotide phosphate + R-3-hydroxypalmitoyl-[acyl-carrier protein]  (cytosol)
   Genes: CylT004193-RA or CylT004364-RA or CylT005344-RA or CylT007700-RA or CylT010360-RA or CylT011069-RA or CylT025117-RA or CylT028562-RA

6. 3-oxoacyl-[acyl-carrier-protein] reductase (n-C16:1), EC 1.1.1.100
   H+ + Nicotinamide adenine dinucleotide phosphate - reduced + 3-oxo-cis-palm-9-eoyl-[acyl-carrier protein] → Nicotinamide adenine dinucleotide phosphate + (R)-3-hydroxy-cis-palm-9-eoyl-[acyl-carrier protein]  (cytosol)
   Genes: CylT004193-RA or CylT004364-RA or CylT005344-RA or CylT007700-RA or CylT010360-RA or CylT011069-RA or CylT025117-RA or CylT028562-RA

7. 3-oxoacyl-[acyl-carrier-protein] reductase (n-C18:0), EC 1.1.1.100
   H+ + Nicotinamide adenine dinucleotide phosphate - reduced + 3-Oxooctadecanoyl-[acyl-carrier protein] ⇌ Nicotinamide adenine dinucleotide phosphate + (R)-3-Hydroxyoctadecanoyl-[acyl-carrier protein]  (cytosol)
   Genes: CylT004193-RA or CylT004364-RA or CylT005344-RA or CylT007700-RA or CylT010360-RA or CylT011069-RA or CylT025117-RA or CylT028562-RA

8. 3-oxoacyl-[acyl-carrier-protein] reductase (n-C18:1), EC 1.1.1.100
   H+ + Nicotinamide adenine dinucleotide phosphate - reduced + 3-oxo-cis-vacc-11-enoyl-[acyl-carrier protein] → Nicotinamide adenine dinucleotide phosphate + (R)-3-hydroxy-cis-vacc-11-enoyl-[acyl-carrier protein]  (cytosol)
   Genes: CylT004193-RA or CylT004364-RA or CylT005344-RA or CylT007700-RA or CylT010360-RA or CylT011069-RA or CylT025117-RA or CylT028562-RA

9. 3-oxoacyl-[acyl-carrier-protein] reductase (n-C4:0), EC 1.1.1.100
   H+ + Nicotinamide adenine dinucleotide phosphate - reduced + Acetoacetyl-ACP ⇌ Nicotinamide adenine dinucleotide phosphate + (3R)-3-Hydroxyacyl-[acyl-carrier protein]  (cytosol)
   Genes: CylT004193-RA or CylT004364-RA or CylT005344-RA or CylT007700-RA or CylT010360-RA or CylT011069-RA or CylT025117-RA or CylT028562-RA

10. 3-oxoacyl-[acyl-carrier-protein] reductase (n-C6:0), EC 1.1.1.100, 2.3.1.-, 2.3.1.85
   H+ + Nicotinamide adenine dinucleotide phosphate - reduced + 3-Oxohexanoyl-[acyl-carrier protein] ⇌ Nicotinamide adenine dinucleotide phosphate + (R)-3-Hydroxyhexanoyl-[acyl-carrier protein]  (cytosol)
   Genes: CylT004193-RA or CylT004364-RA or CylT005344-RA or CylT007700-RA or CylT010360-RA or CylT011069-RA or CylT025117-RA or CylT028562-RA

11. 3-oxoacyl-[acyl-carrier-protein] reductase (n-C8:0), EC 1.1.1.100, 2.3.1.-, 2.3.1.85
   H+ + Nicotinamide adenine dinucleotide phosphate - reduced + 3-Oxooctanoyl-[acyl-carrier protein] ⇌ Nicotinamide adenine dinucleotide phosphate + (R)-3-Hydroxyoctanoyl-[acyl-carrier protein]  (cytosol)
   Genes: CylT004193-RA or CylT004364-RA or CylT005344-RA or CylT007700-RA or CylT010360-RA or CylT011069-RA or CylT025117-RA or CylT028562-RA

12. Murein D,D-carboxypeptidase (murein5px4p) (periplasm), EC 3.4.16.4
   H2O + Two disacharide linked murein units, pentapeptide crosslinked tetrapeptide (A2pm->D-ala) (middle of chain) → D-Alanine + Two disacharide linked murein units, tetrapeptide corsslinked tetrapeptide (A2pm->D-ala) (middle of chain)  (extracellular space)
   Genes: CylT007847-RA

13. Murein D,D-carboxypeptidase (murein5px4px4p) (periplasm), EC 3.4.16.4
   H2O + Three disacharide linked murein units (pentapeptide crosslinked tetrapeptide (A2pm->D-ala) tetrapeptide corsslinked tetrapeptide (A2pm->D-ala)) (middle of chain) → D-Alanine + Three disacharide linked murein units (tetrapeptide crosslinked tetrapeptide (A2pm->D-ala) & tetrapeptide corsslinked tetrapeptide (A2pm->D-ala)) (middle of chain)  (extracellular space)
   Genes: CylT007847-RA

14. Murein D,D-carboxypeptidase (murein5p5p) (periplasm), EC 3.4.16.4
   H2O + Two linked disacharide pentapeptide murein units (uncrosslinked, middle of chain) → D-Alanine + Two linked disacharide pentapeptide and tetrapeptide murein units (uncrosslinked, middle of chain)  (extracellular space)
   Genes: CylT007847-RA

15. Murein D,D-carboxypeptidase (murein5p4p) (periplasm), EC 3.4.16.4
   H2O + Two linked disacharide pentapeptide and tetrapeptide murein units (uncrosslinked, middle of chain) → D-Alanine + Two linked disacharide tetrapeptide murein units (uncrosslinked, middle of chain)  (extracellular space)
   Genes: CylT007847-RA

16. Murein D,D-carboxypeptidase (murein5p3p) (periplasm), EC 3.4.16.4
   H2O + Two linked disacharide pentapeptide and tripeptide murein units (uncrosslinked, middle of chain) → D-Alanine + Two linked disacharide tetrapeptide and tripeptide murein units (uncrosslinked, middle of chain)  (extracellular space)
   Genes: CylT007847-RA

17. UDPgalactopyranose mutase, EC 5.4.99.9
   UDPgalactose → UDP-D-galacto-1,4-furanose  (cytosol)
   Genes: CylT009587-RA

Genes: CylT004193-RA, CylT004364-RA, CylT005344-RA, CylT007700-RA, CylT010360-RA, CylT011069-RA, CylT025117-RA, CylT028562-RA, CylT007847-RA, CylT009587-RA

Subsystem: Cell Envelope Biosynthesis